Organism: Saccharomyces cerevisiae
Category: Metabolite Pathway / Metabolic

Summary:
The biosynthesis of cardiolipin (CL) begins in the endoplasmic reticulum. Glycerone phosphate interacts with an NADPH resulting in the release of NADP and glycerol 3-phosphate. Glycerol 3-phosphate reacts with glycerol-3-phosphate O-acyltransferase resulting in the release of 1-acyl-sn-glycerol 3-phosphate (lysophosphatidic acid or LysoPA). The resulting compound reacts with an acyl-CoA via lysophosphatidate acyltransferase, resulting in the release of a phosphatidic acid (PA or 1,2-diacyl-sn-glycerol 3-phosphate). Phosphatidic acid is transported to the mitochondrial outer membrane. Once in, it gets transported into the mitochondrial inner membrane. The phosphatidic acid reacts with cytidine triphosphate through a phosphatidate cytidyltransferase resulting in the release of a CDP-diacylglycerol (CDP-DG). The resulting compound reacts with a glycerol 3-phosphate through a CDP-diacylglycerol-glycerol-3-phosphate 3-phosphatidyltransferase resulting in the release of cytidine monophosphate and phosphatidylglycerophosphate (PGP). PGP reacts with phosphatidylglycerophosphatase GEP4 resulting in the release of phosphatidylglycerol (PG). PG reacts with a CDP-DG through a cardiolipin synthase resulting in the release of CL and cytidine monophosphate. Cardiolipin remodelling begins with the removal of an acyl chain to form 1-monolysocardiolipin (1-MLCL) via the lipase Cld1p. This is followed by the enzyme Taz1p transferring an acyl chain from a phospholipid (e.g. phosphatidylcholine) to reform cardiolipin.

Proteins:
Glycerol-3-phosphate O-acyltransferase 2 (GPT2, P36148); Glycerol-3-phosphate O-acyltransferase 1 (SCT1, P32784); acyl-CoA:lyso-phospholipid acyltransferase (ALE1, Q08548); Probable 1-acyl-sn-glycerol-3-phosphate acyltransferase (SLC1, P33333); Lipase 4 (TGL4, P36165); Lysophosphatidic acid:oleoyl-CoA acyltransferase 1 (LOA1, Q06508); Lipase 5 (TGL5, Q12043); CDP-diacylglycerol--glycerol-3-phosphate 3-phosphatidyltransferase (PGS1, P25578); Phosphatidate cytidylyltransferase, mitochondrial (TAM41, P53230); Phosphatidylglycerophosphatase GEP4, mitochondrial (GEP4, P38812); Protein UPS1, mitochondrial (UPS1, Q05776); Mitochondrial distribution and morphology protein 34 (MDM34, P53083); Phosphatidate cytidylyltransferase (CDS1, P38221); Mitochondrial distribution and morphology protein 35 (MDM35, O60200); Maintenance of mitochondrial morphology protein 1 (MMM1, P41800); Mitochondrial distribution and morphology protein 10 (MDM10, P18409); Mitochondrial distribution and morphology protein 12 (MDM12, Q92328); Cardiolipin synthase (CMP-forming) (CRD1, Q07560); lipase Cldp1 (CENPK1137D_3078, N1P9W4); transacylase Taz1p (CENPK1137D_1833, N1NWI7)

Metabolites:
(2E)-Hexadecenoyl-CoA; 1-MLCL(0:0/10:0/12:0/24:0); 1-palmitoylglycerol 3-phosphate; 2-MLCL(10:0/12:0/24:0/0:0); CDP-DG(10:0/12:0); CDP-DG(24:0/24:0); CL(10:0/12:0/24:0/24:0); Coenzyme A; Cytidine monophosphate; Cytidine triphosphate; Glycerol 3-phosphate; Glycerone phosphate; Hydrogen Ion; NADP; NADPH; PA(10:0/12:0); PG(16:0/16:0); PGP(16:0/16:0); Palmityl-CoA; Phosphate; Pyrophosphate; Water

Reactions and transport:
1. Hydrogen Ion + Glycerone phosphate + NADPH => NADP + Glycerol 3-phosphate
2. (2E)-Hexadecenoyl-CoA + Glycerol 3-phosphate => Coenzyme A + 1-palmitoylglycerol 3-phosphate; enzyme: Glycerol-3-phosphate O-acyltransferase (GPT2, SCT1)
3. Palmityl-CoA + 1-palmitoylglycerol 3-phosphate => Coenzyme A + PA(10:0/12:0); enzyme: oleoyl-CoA: lysophosphatidate acyltransferase (LOA1, ALE1, TGL4, SLC1, TGL5)
4. Transport: PA(10:0/12:0) [Endoplasmic Reticulum] => PA(10:0/12:0) [Mitochondrial Outer Membrane]; transporter: ERMES COMPLEX (MMM1, MDM12, MDM10, MDM34)
5. Transport: PA(10:0/12:0) [Mitochondrial Outer Membrane] => PA(10:0/12:0) [Inner Membrane]; transporter: Ups1/Mdm35p heterodimer (UPS1, MDM35)
6. PA(10:0/12:0) + Cytidine triphosphate + Hydrogen Ion => CDP-DG(10:0/12:0) + Pyrophosphate; enzyme: Phosphatidate cytidylyltransferase (CDS1, TAM41); EC 2.7.7.41
7. CDP-DG(10:0/12:0) + Glycerol 3-phosphate => Cytidine monophosphate + PGP(16:0/16:0) + Hydrogen Ion; enzyme: CDP-diacylglycerol--glycerol-3-phosphate 3-phosphatidyltransferase (PGS1); EC 2.7.8.5
8. Water + PGP(16:0/16:0) => PG(16:0/16:0) + Phosphate; enzyme: Phosphatidylglycerophosphatase GEP4, mitochondrial (GEP4); EC 3.1.3.27
9. PG(16:0/16:0) + CDP-DG(24:0/24:0) => Cytidine monophosphate + CL(10:0/12:0/24:0/24:0) + Hydrogen Ion; enzyme: Cardiolipin synthase (CMP-forming) (CRD1); EC 2.7.8.41
10. CL(10:0/12:0/24:0/24:0) => CL(10:0/12:0/24:0/24:0) (the change is not specified)
11. CL(10:0/12:0/24:0/24:0) => 1-MLCL(0:0/10:0/12:0/24:0); enzyme: lipase Cldp1 (CENPK1137D_3078)
12. 1-MLCL(0:0/10:0/12:0/24:0) => 2-MLCL(10:0/12:0/24:0/0:0)
13. 2-MLCL(10:0/12:0/24:0/0:0) => 2-MLCL(10:0/12:0/24:0/0:0) (the change is not specified)
14. 2-MLCL(10:0/12:0/24:0/0:0) => CL(10:0/12:0/24:0/24:0); enzyme: transacylase Taz1p (CENPK1137D_1833)

References:
PMID 8196651, PMID 7961476, PMID 15210723, PMID 7476212, PMID 8789261, PMID 9169874, PMID 11544256, PMID 8196765, PMID 24374639, PMID 7608137, PMID 1332308, PMID 8972579, PMID 8203164

Pathway: Cardiolipin Biosynthesis CL(10:0/12:0/24:0/24:0) (SMP0007041, PW007899)